Phenylobacterium-zucineum (paromita98/RECONSTRUCTION-OF-GENOME-SCALE-METABOLIC-MODEL): streptomycin biosynthesis
Organism: Phenylobacterium zucineum
6 reactions and 1 gene.

1. CTP:alpha-D-glucose-1-phosphate cytidylyltransferase (rxn00702_c0), EC 2.7.7.33
   Glucose-1-phosphate + CTP <=> PPi + CDP-glucose  (cytosol)
   Genes: NC_011144_1_519131_519892

2. alpha-D-Glucose 1-phosphate 1,6-phosphomutase (rxn00704_c0), EC 5.4.2.2, 2.7.5.1
   Glucose-1-phosphate <=> D-glucose-6-phosphate  (cytosol)

3. D-Ribose 1,5-phosphomutase (rxn00778_c0), EC 5.4.2.2, 2.7.5.1
   Ribose 1-phosphate <=> ribose-5-phosphate  (cytosol)

4. alpha-D-Hexose 1-phosphate 1,6-phosphomutase (rxn02379_c0), EC 5.4.2.2, 2.7.5.1
   alpha-D-Hexose 1-phosphate <=> alpha-D-Hexose 6-phosphate  (cytosol)

5. alpha-D-glucose 1,6-phosphomutase (rxn12204_c0), EC 5.4.2.2, 2.7.5.1
   Glucose-1-phosphate <=> beta-D-Glucose 6-phosphate  (cytosol)

6. D-Ribose 1,5-phosphomutase (rxn15115_c0), EC 5.4.2.2, 2.7.5.1
   Ribose 1-phosphate <=> alpha-D-Ribose 5-phosphate  (cytosol)